Lactobacillus rhamnosus strain Lrh39 (Tjmoutinho/Lactobacillus): Reactions with no subsystem (part 1 of 2)
Organism: Lacticaseibacillus rhamnosus
300 reactions and 247 genes.

1. N-Acyl-L-aspartate amidohydrolase (rxn00390_c), EC 3.5.1.15
   H2O + N-Acyl-L-aspartate <-> L-Aspartate + Carboxylic acid  (cytosol)
   Genes: 47715_._278_._peg_._2830

2. aminopeptidase (rxn12637_c), EC 3.4.13.18
   H2O + gly-asp-L <-> Glycine + L-Aspartate  (cytosol)
   Genes: 47715_._278_._peg_._1057 or (47715_._278_._peg_._372 or 47715_._278_._peg_._868)

3. Gly-Phe aminopeptidase (rxn12846_c), EC 3.4.11.2
   H2O + Gly-Phe <-> Glycine + L-Phenylalanine  (cytosol)
   Genes: 47715_._278_._peg_._1057 or (47715_._278_._peg_._372 or 47715_._278_._peg_._868)

4. aminopeptidase (rxn12641_c), EC 3.4.13.18
   H2O + L-alanylglycine <-> Glycine + L-Alanine  (cytosol)
   Genes: 47715_._278_._peg_._1057 or (47715_._278_._peg_._372 or 47715_._278_._peg_._868)

5. Gly-Try aminopeptidase (rxn12847_c), EC 3.4.11.2
   H2O + Gly-Tyr <-> Glycine + L-Tyrosine  (cytosol)
   Genes: 47715_._278_._peg_._1057 or (47715_._278_._peg_._372 or 47715_._278_._peg_._868)

6. aminopeptidase (rxn12646_c), EC 3.4.13.18
   H2O + Gly-Gln <-> Glycine + L-Glutamine  (cytosol)
   Genes: 47715_._278_._peg_._1057 or (47715_._278_._peg_._372 or 47715_._278_._peg_._868)

7. Gly-Cys aminopeptidase (rxn12844_c), EC 3.4.11.2
   H2O + Gly-Cys <-> Glycine + L-Cysteine  (cytosol)
   Genes: 47715_._278_._peg_._1057 or (47715_._278_._peg_._372 or 47715_._278_._peg_._868)

8. methionyl aminopeptidase (rxn12634_c)
   H2O + gly-glu-L <-> L-Glutamate + Glycine  (cytosol)
   Genes: 47715_._278_._peg_._1057 or (47715_._278_._peg_._372 or 47715_._278_._peg_._868)

9. 10-Formyltetrahydrofolate:L-glutamate ligase (ADP-forming) (rxn01210_c), EC 6.3.2.12, 6.3.2.17
   ATP + L-Glutamate + 10-Formyltetrahydrofolate -> ADP + Phosphate + H+ + 10-Formyl-THF-L-glutamate  (cytosol)
   Genes: 47715_._278_._peg_._1172 and 47715_._278_._peg_._1172

10. methionyl aminopeptidase (rxn12640_c)
   H2O + ala-L-glu-L <-> L-Glutamate + L-Alanine  (cytosol)
   Genes: 47715_._278_._peg_._1057 or (47715_._278_._peg_._372 or 47715_._278_._peg_._868)

11. 4-Hydroxy-L-glutamate:2-oxoglutarate aminotransferase (rxn02339_c), EC 2.6.1.23
   2-Oxoglutarate + 4-Hydroxy-L-glutamate <-> L-Glutamate + 4-Hydroxy-2-oxoglutarate  (cytosol)
   Genes: 47715_._278_._peg_._1484 or 47715_._278_._peg_._371

12. ATP:L-glutamate 1-phosphotransferase (rxn00181_c), EC 2.7.2.13
   ATP + L-Glutamate + H+ <-> ADP + L-Glutamyl 1-phosphate  (cytosol)
   Genes: 47715_._278_._peg_._931

13. GramPositiveBiomass auto biomass (bio1)
   41.2914 ATP + 0.00793966 NAD + 0.00793966 NADP + 0.00793966 CoA + 0.00793966 FAD + 0.00793966 Pyridoxal phosphate + 0.00793966 S-Adenosyl-L-methionine + 0.261005 L-Glutamate + 0.00793966 Heme + 0.00793966 Mn2+ + 0.409331 Glycine + 0.00793966 Zn2+ + 0.267561 L-Alanine + 0.0424026 GTP + 0.323695 L-Lysine + 0.148326 L-Aspartate + 0.00793966 GSH + 0.00793966 Sulfate + 0.193398 L-Arginine + 0.0261242 CTP + 0.261005 L-Glutamine + 0.216753 L-Serine + 0.00793966 TPP + 0.00793966 Cu2+ + 0.113498 L-Methionine + 0.0282247 UTP + 0.00793966 Ca2+ + 0.0544956 L-Tryptophan + 0.176189 L-Phenylalanine + 41.257 H+ + 0.11104 L-Tyrosine + 0.056954 L-Cysteine + 0.00793966 Tetrahydrofolate + 0.00793966 Cl- + 0.34746 L-Leucine + 0.014324 dATP + 0.00793966 Putrescine + 0.0819482 L-Histidine + 0.161028 L-Proline + 0.148326 L-Asparagine + 0.00793966 Co2+ + 0.307716 L-Valine + 0.186842 L-Threonine + 0.00793966 Calomide + 0.00793966 10-Formyltetrahydrofolate + 0.00793966 K+ + 0.00793966 Riboflavin + 0.0125503 dGTP + 0.00793966 Mg + 0.00793966 Spermidine + 0.270429 L-Isoleucine + 0.00793966 5-Methyltetrahydrofolate + 0.0125503 dCTP + 0.014324 TTP + 0.00793966 Siroheme + 0.00180606 Bactoprenyl diphosphate + 0.00793966 Fe2+ + 0.00793966 fe3 + 0.00180606 tcam + 0.00793966 ACP + 0.00793966 2-Demethylmenaquinone 8 + 0.00793966 Menaquinone 8 + 0.00858713 phosphatidylethanolamine dioctadecanoyl + 0.00858713 Phosphatidylglycerol dioctadecanoyl + 0.00793966 Ubiquinone-8 + 0.00180606 Peptidoglycan polymer (n subunits) + 0.00180606 glycerol teichoic acid (n=45), linked, unsubstituted + 0.00180606 glycerol teichoic acid (n=45), linked, D-ala substituted + 0.00180606 glycerol teichoic acid (n=45), linked, glucose substituted + 0.00858713 Diisoheptadecanoylphosphatidylethanolamine + 0.00858713 Dianteisoheptadecanoylphosphatidylethanolamine + 0.00858713 Diisoheptadecanoylphosphatidylglycerol + 0.00858713 Dianteisoheptadecanoylphosphatidylglycerol + 0.00180606 Stearoyllipoteichoic acid (n=24), linked, unsubstituted + 0.00180606 Isoheptadecanoyllipoteichoic acid (n=24), linked, unsubstituted + 0.00180606 Anteisoheptadecanoyllipoteichoic acid (n=24), linked, unsubstituted + 0.00180606 Stearoyllipoteichoic acid (n=24), linked, glucose substituted + 0.00180606 Isoheptadecanoyllipoteichoic acid (n=24), linked, glucose substituted + 0.00180606 Anteisoheptadecanoyllipoteichoic acid (n=24), linked, glucose substituted + 0.00180606 Stearoyllipoteichoic acid (n=24), linked, N-acetyl-D-glucosamine + 0.00180606 Isoheptadecanoyllipoteichoic acid (n=24), linked, N-acetyl-D-glucosamine + 0.00180606 Anteisoheptadecanoyllipoteichoic acid (n=24), linked, N-acetyl-D-glucosamine + 0.00180606 Stearoyllipoteichoic acid (n=24), linked, D-alanine substituted + 0.00180606 Isoheptadecanoyllipoteichoic acid (n=24), linked, D-alanine substituted + 0.00180606 Anteisoheptadecanoyllipoteichoic acid (n=24), linked, D-alanine substituted + 0.00858713 Stearoylcardiolipin (B. subtilis) + 0.00858713 Isoheptadecanoylcardiolipin (B. subtilis) + 0.00858713 Anteisoheptadecanoylcardiolipin (B. subtilis) + Protein biosynthesis + DNA replication + RNA transcription -> 45.354 H2O + 41.257 ADP + 41.2491 Phosphate + 0.184895 PPi + 0.00793966 Dimethylbenzimidazole + 0.00793966 Cobinamide + Biomass + 0.00793966 apo-ACP + 0.00722423 Peptidoglycan polymer (n-1 subunits)  (cytosol)

14. Peptidoglycan subunit synthesis (rxn10199_c)
   Undecaprenyl-diphospho-N-acetylmuramoyl--N-acetylglucosamine-L-ala-D-glu-meso-2-6-diaminopimeloyl-D-ala-D-ala + Peptidoglycan polymer (n-1 subunits) <-> Bactoprenyl diphosphate + Peptidoglycan polymer (n subunits)  (cytosol)
   Genes: 47715_._278_._peg_._1472 or 47715_._278_._peg_._1473 or 47715_._278_._peg_._1474 or 47715_._278_._peg_._1475 or 47715_._278_._peg_._1476 or 47715_._278_._peg_._2338 or 47715_._278_._peg_._2462

15. Teichoic acid (D-alanine substituted) export (rxn10196_c), EC 3.6.3.40
   Prenol-45n teichoic acid-alanine substituted + Peptidoglycan polymer (n-1 subunits) -> H+ + Undecaprenylphosphate + glycerol teichoic acid (n=45), linked, D-ala substituted  (cytosol)

16. Teichoic acid (unsubstituted) export (rxn10194_c), EC 3.6.3.40
   Prenol-45n teichoic acid + Peptidoglycan polymer (n-1 subunits) -> H+ + Undecaprenylphosphate + glycerol teichoic acid (n=45), linked, unsubstituted  (cytosol)

17. Teichoic acid (glucose substituted) export (rxn10195_c), EC 3.6.3.40
   Prenol-45n teichoic acid-glucose substituted + Peptidoglycan polymer (n-1 subunits) -> H+ + Undecaprenylphosphate + glycerol teichoic acid (n=45), linked, glucose substituted  (cytosol)

18. methionyl aminopeptidase (rxn12644_c)
   H2O + ala-L-Thr-L <-> L-Alanine + L-Threonine  (cytosol)
   Genes: 47715_._278_._peg_._1057 or (47715_._278_._peg_._372 or 47715_._278_._peg_._868)

19. aminopeptidase (rxn12639_c), EC 3.4.13.18
   H2O + Ala-Gln <-> L-Alanine + L-Glutamine  (cytosol)
   Genes: 47715_._278_._peg_._1057 or (47715_._278_._peg_._372 or 47715_._278_._peg_._868)

20. aminopeptidase (rxn12633_c), EC 3.4.13.18
   H2O + ala-L-asp-L <-> L-Alanine + L-Aspartate  (cytosol)
   Genes: 47715_._278_._peg_._1057 or (47715_._278_._peg_._372 or 47715_._278_._peg_._868)

21. aminopeptidase (rxn12642_c), EC 3.4.13.18
   H2O + Ala-His <-> L-Alanine + L-Histidine  (cytosol)
   Genes: 47715_._278_._peg_._1057 or (47715_._278_._peg_._372 or 47715_._278_._peg_._868)

22. methionyl aminopeptidase (rxn12636_c)
   H2O + H+ + met-L-ala-L <-> L-Alanine + L-Methionine  (cytosol)
   Genes: 47715_._278_._peg_._1057 or (47715_._278_._peg_._372 or 47715_._278_._peg_._868)

23. aminopeptidase (rxn12635_c), EC 3.4.13.18
   H2O + Gly-Met <-> Glycine + L-Methionine  (cytosol)
   Genes: 47715_._278_._peg_._1057 or (47715_._278_._peg_._372 or 47715_._278_._peg_._868)

24. Gly-Leu aminopeptidase (rxn12845_c), EC 3.4.11.2
   H2O + Gly-Leu <-> Glycine + L-Leucine  (cytosol)
   Genes: 47715_._278_._peg_._1057 or (47715_._278_._peg_._372 or 47715_._278_._peg_._868)

25. Glycodeoxycholate amidohydrolase (rxn03094_c), EC 3.5.1.24
   H2O + Glycodeoxycholate <-> Glycine + Deoxycholate  (cytosol)
   Genes: 47715_._278_._peg_._1078

26. methionyl aminopeptidase (rxn12645_c)
   H2O + gly-asn-L <-> Glycine + L-Asparagine  (cytosol)
   Genes: 47715_._278_._peg_._1057 or (47715_._278_._peg_._372 or 47715_._278_._peg_._868)

27. Taurodeoxycholate amidohydrolase (rxn03095_c), EC 3.5.1.24
   H2O + Taurodeoxycholate <-> Taurine + Deoxycholate  (cytosol)
   Genes: 47715_._278_._peg_._1078

28. N(alpha)-Benzyloxycarbonyl-L-leucine urethanehydrolase (rxn01854_c), EC 3.5.1.64
   H2O + H+ + N(alpha)-Benzyloxycarbonyl-L-leucine <-> CO2 + L-Leucine + Phenylcarbinol  (cytosol)
   Genes: 47715_._278_._peg_._2072

29. L-Histidinol:NAD+ oxidoreductase (rxn00859_c), EC 1.1.1.23
   H2O + 2 NAD + L-Histidinol <-> 2 NADH + 3 H+ + L-Histidine  (cytosol)
   Genes: 47715_._278_._peg_._1409 or 47715_._278_._peg_._1410

30. thiazole phosphate synthesis (rxn09310_c)
   ATP + L-Tyrosine + L-Cysteine + 1-deoxy-D-xylulose5-phosphate -> H2O + CO2 + PPi + AMP + L-Alanine + 2 H+ + 4-Methyl-5--2-phosphoethyl-thiazole + 4-Hydroxy-benzylalcohol  (cytosol)
   Genes: 47715_._278_._peg_._1215

31. O-Acylcarnitine acylhydrolase (rxn06062_c), EC 3.1.1.28
   H2O + O-Acylcarnitine <-> Carboxylic acid + H+ + Carnitine  (cytosol)
   Genes: 47715_._278_._peg_._996

32. Acyl-CoA hydrolase (rxn05824_c), EC 3.1.2.18, 3.1.2.19, 3.1.2.20
   H2O + Acyl-CoA <-> CoA + Carboxylic acid + 2 H+  (cytosol)
   Genes: 47715_._278_._peg_._2207

33. palmitoyl-lipoteichoic acid synthesis (n=24), linked, glucose substituted (rxn10298_c), EC 2.4.1.52
   24 UDP-glucose + Palmitoyllipoteichoic acid (n=24), linked, unsubstituted <-> 24 UDP + Palmitoyllipoteichoic acid (n=24), linked, glucose substituted  (cytosol)
   Genes: 47715_._278_._peg_._2079 or 47715_._278_._peg_._2080 or 47715_._278_._peg_._3054 or 47715_._278_._peg_._3055 or 47715_._278_._peg_._368 or 47715_._278_._peg_._369

34. FACOAL160(ISO) (rxn05250_c), EC 6.2.1.3
   ATP + CoA + fa6 -> PPi + AMP + fa6coa  (cytosol)
   Genes: 47715_._278_._peg_._3210

35. 14-methyl-pentadecanoyl-ACP:[acyl-carrier-protein] transferase (rxn05456_c), EC 2.3.1.0
   CoA + 2 H+ + 14-methyl-pentadecanoyl-ACP <-> fa6coa + ACP  (cytosol)
   Genes: 47715_._278_._peg_._750

36. [Acyl-carrier-protein] acetyltransferase (rxn05457_c)
   CoA + Myristoyl-ACP <-> Myristoyl-CoA + ACP  (cytosol)
   Genes: 47715_._278_._peg_._750

37. stearyl-ACP:[acyl-carrier-protein] transferase (rxn05459_c), EC 2.3.1.3
   CoA + H+ + Octodecanoyl-ACP <-> strcoa + ACP  (cytosol)
   Genes: 47715_._278_._peg_._750

38. 13-methyl-tetra-decanoyl-ACP:[acyl-carrier-protein] transferase (rxn05453_c), EC 2.3.1.0
   CoA + 2 H+ + 13-methyl-tetra-decanoyl-ACP <-> fa3coa + ACP  (cytosol)
   Genes: 47715_._278_._peg_._750

39. 2-methylbutanoyl-CoA:[acyl-carrier-protein] transferase (rxn05358_c), EC 2.3.1.0
   2-Methylbutyryl-CoA + ACP <-> CoA + H+ + 2-methylbutyryl-ACP  (cytosol)
   Genes: 47715_._278_._peg_._750

40. 4-methyl-3-oxo-hexanoyl-ACP:malonyl-[acyl-carrier-protein] C-acyltransferase (decarboxylating) (rxn05359_c), EC 2.3.1.0
   Malonyl-acyl-carrierprotein- + 2-methylbutyryl-ACP -> CO2 + ACP + 4-methyl-3-oxo-hexanoyl-ACP  (cytosol)
   Genes: 47715_._278_._peg_._748 and 47715_._278_._peg_._753

41. 2-methylpropionyl-CoA:[acyl-carrier-protein] transferase (rxn05408_c), EC 2.3.1.0
   Isobutyryl-CoA + ACP <-> CoA + H+ + isobutyryl-ACP  (cytosol)
   Genes: 47715_._278_._peg_._750

42. 2-methylpropionyl-ACP:malonyl-[acyl-carrier-protein] C-acyltransferase (decarboxylating) (rxn05409_c), EC 2.3.1.0
   Malonyl-acyl-carrierprotein- + isobutyryl-ACP -> CO2 + ACP + 4-methyl-3-oxo-pentanoyl-ACP  (cytosol)
   Genes: 47715_._278_._peg_._748 and 47715_._278_._peg_._753

43. 14-methyl-hexa-decanoyl-ACP:[acyl-carrier-protein] transferase (rxn05452_c), EC 2.3.1.0
   CoA + 2 H+ + 14-methyl-hexa-decanoyl-ACP <-> fa12coa + ACP  (cytosol)
   Genes: 47715_._278_._peg_._750

44. anteisoheptadecanoyl-1-acylglycerol-3-phosphate O-acyltransferase (rxn10215_c), EC 2.3.1.51
   fa12coa + 1-anteisoheptadecanoyl-sn-glycerol 3-phosphate -> CoA + H+ + 1,2-dianteisoheptadecanoyl-sn-glycerol 3-phosphate  (cytosol)

45. anteisoheptadecanoyl-Diacylglycerol kinase (rxn10254_c), EC 2.7.1.107
   ATP + 1,2-Dianteisoheptadecanoyl-sn-glycerol <-> ADP + 1,2-dianteisoheptadecanoyl-sn-glycerol 3-phosphate  (cytosol)
   Genes: 47715_._278_._peg_._2123

46. anteisoheptadecanoyl-phosphatidate cytidylyltransferase (rxn10221_c), EC 2.7.7.41
   CTP + 1,2-dianteisoheptadecanoyl-sn-glycerol 3-phosphate <-> PPi + H+ + CDP-1,2-dianteisoheptadecanoylglycerol  (cytosol)
   Genes: 47715_._278_._peg_._2045

47. anteisoheptadecanoyl-CDPdiacylglycerol:sn-glycerol-3-phosphate 3-phosphatidyltransferase (rxn10260_c), EC 2.7.8.5
   Glycerol-3-phosphate + CDP-1,2-dianteisoheptadecanoylglycerol <-> CMP + Dianteisoheptadecanoylphosphatidylglycerophosphate  (cytosol)
   Genes: 47715_._278_._peg_._980

48. anteisoheptadecanoyl-Phosphatidylglycerophosphate phosphohydrolase (rxn10266_c), EC 3.1.3.27
   H2O + Dianteisoheptadecanoylphosphatidylglycerophosphate -> Phosphate + H+ + Dianteisoheptadecanoylphosphatidylglycerol  (cytosol)

49. anteisoheptadecanoyl-cardiolipin synthase (rxn10338_c)
   2 Dianteisoheptadecanoylphosphatidylglycerol -> Glycerol + Anteisoheptadecanoylcardiolipin (B. subtilis)  (cytosol)

50. Glycerophosphodiester phosphodiesterase (Glycerophosphoglycerol) (rxn08669_c), EC 3.1.4.46
   H2O + Glycerophosphoglycerol <-> H+ + Glycerol-3-phosphate + Glycerol  (cytosol)
   Genes: 47715_._278_._peg_._2345 or 47715_._278_._peg_._2458 or 47715_._278_._peg_._2832

51. isopentadecanoyl-CDPdiacylglycerol:sn-glycerol-3-phosphate 3-phosphatidyltransferase (rxn10262_c), EC 2.7.8.5
   Glycerol-3-phosphate + CDP-1,2-diisopentadecanoylglycerol <-> CMP + Diisopentadecanoylphosphatidylglycerophosphate  (cytosol)
   Genes: 47715_._278_._peg_._980

52. anteisopentadecanoyl-CDPdiacylglycerol:sn-glycerol-3-phosphate 3-phosphatidyltransferase (rxn10263_c), EC 2.7.8.5
   Glycerol-3-phosphate + CDP-1,2-dianteisopentadecanoylglycerol <-> CMP + Dianteisopentadecanoylphosphatidylglycerophosphate  (cytosol)
   Genes: 47715_._278_._peg_._980

53. Phosphatidylglycerol synthase (n-C16:0) (rxn09111_c), EC 2.7.8.5
   Glycerol-3-phosphate + CDP-1,2-dihexadecanoylglycerol <-> CMP + Phosphatidylglycerophosphate dihexadecanoyl  (cytosol)
   Genes: 47715_._278_._peg_._980

54. Phosphatidylglycerol synthase (n-C18:1) (rxn09114_c), EC 2.7.8.5
   Glycerol-3-phosphate + CDP-1,2-dioctadec-11-enoylglycerol <-> CMP + Phosphatidylglycerophosphate dioctadec-11-enoyl  (cytosol)
   Genes: 47715_._278_._peg_._980

55. isohexadecanoyl-CDPdiacylglycerol:sn-glycerol-3-phosphate 3-phosphatidyltransferase (rxn10264_c), EC 2.7.8.5
   Glycerol-3-phosphate + CDP-1,2-diisohexadecanoylglycerol <-> CMP + Diisohexadecanoylphosphatidylglycerophosphate  (cytosol)
   Genes: 47715_._278_._peg_._980

56. glycerol-3-phosphate dehydrogenase (menaquinone-8) (rxn08557_c), EC 1.1.99.5
   Glycerol-3-phosphate + Menaquinone 8 -> Glycerone-phosphate + Menaquinol 8  (cytosol)
   Genes: 47715_._278_._peg_._2618

57. Phosphatidylglycerol synthase (n-C18:0) (rxn09113_c), EC 2.7.8.5
   Glycerol-3-phosphate + CDP-1,2-dioctadecanoylglycerol <-> CMP + Phosphatidylglycerophosphate dioctadecanoyl  (cytosol)
   Genes: 47715_._278_._peg_._980

58. Phosphatidylglycerol synthase (n-C14:1) (rxn09110_c), EC 2.7.8.5
   Glycerol-3-phosphate + CDP-1,2-ditetradec-7-enoylglycerol <-> CMP + Phosphatidylglycerophosphate ditetradec-7-enoyl  (cytosol)
   Genes: 47715_._278_._peg_._980

59. Phosphatidylglycerol synthase (n-C14:0) (rxn09109_c), EC 2.7.8.5
   Glycerol-3-phosphate + CDP-1,2-ditetradecanoylglycerol <-> CMP + Phosphatidylglycerophosphate ditetradecanoyl  (cytosol)
   Genes: 47715_._278_._peg_._980

60. isoheptadecanoyl-CDPdiacylglycerol:sn-glycerol-3-phosphate 3-phosphatidyltransferase (rxn10259_c), EC 2.7.8.5
   Glycerol-3-phosphate + CDP-1,2-diisoheptadecanoylglycerol <-> CMP + Diisoheptadecanoylphosphatidylglycerophosphate  (cytosol)
   Genes: 47715_._278_._peg_._980

61. isoheptadecanoyl-Phosphatidylglycerophosphate phosphohydrolase (rxn10265_c), EC 3.1.3.27
   H2O + Diisoheptadecanoylphosphatidylglycerophosphate -> Phosphate + H+ + Diisoheptadecanoylphosphatidylglycerol  (cytosol)

62. isoheptadecanoyl-cardiolipin synthase (rxn10337_c)
   2 Diisoheptadecanoylphosphatidylglycerol -> Glycerol + Isoheptadecanoylcardiolipin (B. subtilis)  (cytosol)

63. isotetradecanoyl-CDPdiacylglycerol:sn-glycerol-3-phosphate 3-phosphatidyltransferase (rxn10261_c), EC 2.7.8.5
   Glycerol-3-phosphate + CDP-1,2-diisotetradecanoylglycerol <-> CMP + Diisotetradecanoylphosphatidylglycerophosphate  (cytosol)
   Genes: 47715_._278_._peg_._980

64. Phosphatidylglycerol synthase (n-C12:0) (rxn09108_c), EC 2.7.8.5
   Glycerol-3-phosphate + CDP-1,2-didodecanoylglycerol <-> CMP + Phosphatidylglycerophosphate didodecanoyl  (cytosol)
   Genes: 47715_._278_._peg_._980

65. Phosphatidylglycerol synthase (n-C16:1) (rxn09112_c), EC 2.7.8.5
   Glycerol-3-phosphate + CDP-1,2-dihexadec-9-enoylglycerol <-> CMP + Phosphatidylglycerophosphate dihexadec-9-enoyl  (cytosol)
   Genes: 47715_._278_._peg_._980

66. isoheptadecanoyl-glycerol-3-phosphate O-acyltransferase (rxn10205_c), EC 2.3.1.15
   Glycerol-3-phosphate + fa11coa -> CoA + 1-isoheptadecanoyl-sn-glycerol 3-phosphate  (cytosol)

67. isoheptadecanoyl-1-acylglycerol-3-phosphate O-acyltransferase (rxn10214_c), EC 2.3.1.51
   fa11coa + 1-isoheptadecanoyl-sn-glycerol 3-phosphate -> CoA + H+ + 1,2-diisoheptadecanoyl-sn-glycerol 3-phosphate  (cytosol)

68. isoheptadecanoyl-Diacylglycerol kinase (rxn10253_c), EC 2.7.1.107
   ATP + 1,2-Diisoheptadecanoyl-sn-glycerol <-> ADP + 1,2-diisoheptadecanoyl-sn-glycerol 3-phosphate  (cytosol)
   Genes: 47715_._278_._peg_._2123

69. isoheptadecanoyl-phosphatidate cytidylyltransferase (rxn10220_c), EC 2.7.7.41
   CTP + 1,2-diisoheptadecanoyl-sn-glycerol 3-phosphate <-> PPi + H+ + CDP-1,2-diisoheptadecanoylglycerol  (cytosol)
   Genes: 47715_._278_._peg_._2045

70. isoheptadecanoyl-CDPdiacylglycerol-serine O-phosphatidyltransferase (rxn10226_c), EC 2.7.8.8
   L-Serine + CDP-1,2-diisoheptadecanoylglycerol -> CMP + 2 H+ + Diisoheptadecanoylphosphatidylserine  (cytosol)

71. isoheptadecanoyl-phosphatidylserine decarboxylase (rxn10232_c), EC 4.1.1.65
   2 H+ + Diisoheptadecanoylphosphatidylserine -> CO2 + Diisoheptadecanoylphosphatidylethanolamine  (cytosol)

72. anteisoheptadecanoyl-glycerol-3-phosphate O-acyltransferase (rxn10206_c), EC 2.3.1.15
   Glycerol-3-phosphate + fa12coa -> CoA + 1-anteisoheptadecanoyl-sn-glycerol 3-phosphate  (cytosol)

73. Lysophospholipase L2 (2-acylglycerophosphotidate, n-C18:0) (rxn08822_c), EC 3.1.1.5
   2 H+ + Glycerol-3-phosphate + ocdca -> H2O + 2-octadecanoyl-sn-glycerol 3-phosphate  (cytosol)

74. Phospholipase A1 (phosphatidate, n-C18:0) (periplasm) (rxn09128_c), EC 3.1.1.32
   H+ + ocdca + 2-octadecanoyl-sn-glycerol 3-phosphate -> H2O + 1,2-dioctadecanoyl-sn-glycerol 3-phosphate  (cytosol)

75. CDP-diacylglycerol synthetase (n-C18:0) (rxn08311_c), EC 2.7.7.41
   CTP + 1,2-dioctadecanoyl-sn-glycerol 3-phosphate <-> PPi + H+ + CDP-1,2-dioctadecanoylglycerol  (cytosol)
   Genes: 47715_._278_._peg_._2045

76. diacylglycerol kinase (n-C18:0) (rxn08299_c), EC 2.7.1.107
   ATP + 1,2-Diacyl-sn-glycerol dioctadecanoyl <-> ADP + 1,2-dioctadecanoyl-sn-glycerol 3-phosphate  (cytosol)
   Genes: 47715_._278_._peg_._2123

77. anteisoheptadecanoyl-CDPdiacylglycerol-serine O-phosphatidyltransferase (rxn10227_c), EC 2.7.8.8
   L-Serine + CDP-1,2-dianteisoheptadecanoylglycerol -> CMP + 2 H+ + Dianteisoheptadecanoylphosphatidylserine  (cytosol)

78. anteisoheptadecanoyl-phosphatidylserine decarboxylase (rxn10233_c), EC 4.1.1.65
   2 H+ + Dianteisoheptadecanoylphosphatidylserine -> CO2 + Dianteisoheptadecanoylphosphatidylethanolamine  (cytosol)

79. 12-methyl-tetra-decanoyl-ACP:[acyl-carrier-protein] transferase (rxn05451_c), EC 2.3.1.0
   CoA + 2 H+ + 12-methyl-tetra-decanoyl-ACP <-> fa4coa + ACP  (cytosol)
   Genes: 47715_._278_._peg_._750

80. 12-methyl-tridecanoyl-ACP:[acyl-carrier-protein] transferase (rxn05455_c), EC 2.3.1.0
   CoA + 2 H+ + 12-methyl-tridecanoyl-ACP <-> fa1coa + ACP  (cytosol)
   Genes: 47715_._278_._peg_._750

81. 15-methyl-hexa-decanoyl-ACP:[acyl-carrier-protein] transferase (rxn05454_c), EC 2.3.1.0
   CoA + 2 H+ + 15-methyl-hexa-decanoyl-ACP <-> fa11coa + ACP  (cytosol)
   Genes: 47715_._278_._peg_._750

82. 3-methylbutanoyl-CoA:[acyl-carrier-protein] transferase (rxn05383_c), EC 2.3.1.0
   Isovaleryl-CoA + ACP <-> CoA + H+ + isovaleryl-ACP  (cytosol)
   Genes: 47715_._278_._peg_._750

83. 3-methylbutanoyl-ACP:malonyl-[acyl-carrier-protein] C-acyltransferase (decarboxylating) (rxn05384_c), EC 2.3.1.0
   Malonyl-acyl-carrierprotein- + isovaleryl-ACP -> CO2 + ACP + 5-methyl-3-oxo-hexanoyl-ACP  (cytosol)
   Genes: 47715_._278_._peg_._748 and 47715_._278_._peg_._753

84. 5-methyl-3-oxo-hexanoyl-ACP:NADP+ oxidoreductase (rxn05385_c), EC 1.1.1.0
   NADPH + H+ + 5-methyl-3-oxo-hexanoyl-ACP -> NADP + 5-methyl-3-hydroxy-hexanoyl-ACP  (cytosol)

85. 5-methyl-3-hydroxy-hexanoyl-ACP hydro-lyase (rxn05386_c), EC 4.2.1.0
   5-methyl-3-hydroxy-hexanoyl-ACP -> H2O + 5-methyl-trans-hex-2-enoyl-ACP  (cytosol)

86. 5-methyl-trans-hex-2-enoyl-ACP:NADP+ oxidoreductase (A-specific) (rxn05387_c), EC 1.3.1.0
   NADPH + H+ + 5-methyl-trans-hex-2-enoyl-ACP -> NADP + 5-methyl-hexanoyl-ACP  (cytosol)

87. 5-methyl-hexanoyl-ACP:malonyl-[acyl-carrier-protein] C-acyltransferase (decarboxylating) (rxn05388_c), EC 2.3.1.0
   Malonyl-acyl-carrierprotein- + 5-methyl-hexanoyl-ACP -> CO2 + ACP + 7-methyl-3-oxo-octanoyl-ACP  (cytosol)
   Genes: 47715_._278_._peg_._748 and 47715_._278_._peg_._753

88. 7-methyl-3-oxo-octanoyl-ACP:NADP+ oxidoreductase (rxn05389_c), EC 1.1.1.0
   NADPH + H+ + 7-methyl-3-oxo-octanoyl-ACP -> NADP + 7-methyl-3-hydroxy-octanoyl-ACP  (cytosol)

89. 7-methyl-3-hydroxy-octanoyl-ACP hydro-lyase (rxn05390_c), EC 4.2.1.0
   7-methyl-3-hydroxy-octanoyl-ACP -> H2O + 7-methyl-trans-oct-2-enoyl-ACP  (cytosol)

90. 7-methyl-trans-oct-2-enoyl-ACP:NADP+ oxidoreductase (A-specific) (rxn05391_c), EC 1.3.1.0
   NADPH + H+ + 7-methyl-trans-oct-2-enoyl-ACP -> NADP + 7-methyl-octanoyl-ACP  (cytosol)

91. 7-methyl-octanoyl-ACP:malonyl-[acyl-carrier-protein] C-acyltransferase (decarboxylating) (rxn05392_c), EC 2.3.1.0
   Malonyl-acyl-carrierprotein- + 7-methyl-octanoyl-ACP -> CO2 + ACP + 9-methyl-3-oxo-decanoyl-ACP  (cytosol)
   Genes: 47715_._278_._peg_._748 and 47715_._278_._peg_._753

92. 9-methyl-3-oxo-decanoyl-ACP:NADP+ oxidoreductase (rxn05393_c), EC 1.1.1.0
   NADPH + H+ + 9-methyl-3-oxo-decanoyl-ACP -> NADP + 9-methyl-3-hydroxy-decanoyl-ACP  (cytosol)

93. 9-methyl-3-hydroxy-decanoyl-ACP hydro-lyase (rxn05394_c), EC 4.2.1.0
   9-methyl-3-hydroxy-decanoyl-ACP -> H2O + 9-methyl-trans-dec-2-enoyl-ACP  (cytosol)

94. 9-methyl-trans-dec-2-enoyl-ACP:NADP+ oxidoreductase (A-specific) (rxn05395_c), EC 1.3.1.0
   NADPH + H+ + 9-methyl-trans-dec-2-enoyl-ACP -> NADP + 9-methyl-decanoyl-ACP  (cytosol)

95. 9-methyl-decanoyl-ACP:malonyl-[acyl-carrier-protein] C-acyltransferase (decarboxylating) (rxn05396_c), EC 2.3.1.0
   Malonyl-acyl-carrierprotein- + 9-methyl-decanoyl-ACP -> CO2 + ACP + 11-methyl-3-oxo-dodecanoyl-ACP  (cytosol)
   Genes: 47715_._278_._peg_._748 and 47715_._278_._peg_._753

96. 11-methyl-3-oxo-dodecanoyl-ACP:NADP+ oxidoreductase (rxn05397_c), EC 1.1.1.0
   NADPH + H+ + 11-methyl-3-oxo-dodecanoyl-ACP -> NADP + 11-methyl-3-hydroxy-dodecanoyl-ACP  (cytosol)

97. 11-methyl-3-hydroxy-dodecanoyl-ACP hydro-lyase (rxn05398_c), EC 4.2.1.0
   11-methyl-3-hydroxy-dodecanoyl-ACP -> H2O + 11-methyl-trans-dodec-2-enoyl-ACP  (cytosol)

98. 11-methyl-trans-dodec-2-enoyl-ACP:NADP+ oxidoreductase (A-specific) (rxn05399_c), EC 1.3.1.0
   NADPH + H+ + 11-methyl-trans-dodec-2-enoyl-ACP -> NADP + 11-methyl-dodecanoyl-ACP  (cytosol)

99. 11-methyl-dodecanoyl-ACP:malonyl-[acyl-carrier-protein] C-acyltransferase (decarboxylating) (rxn05400_c), EC 2.3.1.0
   Malonyl-acyl-carrierprotein- + 11-methyl-dodecanoyl-ACP -> CO2 + ACP + 13-methyl-3-oxo-tetra-decanoyl-ACP  (cytosol)
   Genes: 47715_._278_._peg_._748 and 47715_._278_._peg_._753

100. 13-methyl-3-oxo-tetra-decanoyl-ACP:NADP+ oxidoreductase (rxn05401_c), EC 1.1.1.0
   NADPH + H+ + 13-methyl-3-oxo-tetra-decanoyl-ACP -> NADP + 13-methyl-3-hydroxy-tetra-decanoyl-ACP  (cytosol)

101. 13-methyl-3-hydroxy-tetra-decanoyl-ACP hydro-lyase (rxn05402_c), EC 4.2.1.0
   13-methyl-3-hydroxy-tetra-decanoyl-ACP -> H2O + 13-methyl-trans-tetra-dec-2-enoyl-ACP  (cytosol)

102. 13-methyl-trans-tetra-dec-2-enoyl-ACP:NADP+ oxidoreductase (A-specific) (rxn05403_c), EC 1.3.1.0
   NADPH + H+ + 13-methyl-trans-tetra-dec-2-enoyl-ACP -> NADP + 13-methyl-tetra-decanoyl-ACP  (cytosol)

103. 13-methyl-tetra-decanoyl-ACP:malonyl-[acyl-carrier-protein] C-acyltransferase (decarboxylating) (rxn05404_c), EC 2.3.1.0
   Malonyl-acyl-carrierprotein- + 13-methyl-tetra-decanoyl-ACP -> CO2 + ACP + 15-methyl-3-oxo-hexa-decanoyl-ACP  (cytosol)
   Genes: 47715_._278_._peg_._748 and 47715_._278_._peg_._753

104. 15-methyl-3-oxo-hexa-decanoyl-ACP:NADP+ oxidoreductase (rxn05405_c), EC 1.1.1.0
   NADPH + H+ + 15-methyl-3-oxo-hexa-decanoyl-ACP -> NADP + 15-methyl-3-hydroxy-hexa-decanoyl-ACP  (cytosol)

105. 15-methyl-3-hydroxy-hexa-decanoyl-ACP hydro-lyase (rxn05406_c), EC 4.2.1.0
   15-methyl-3-hydroxy-hexa-decanoyl-ACP -> H2O + 15-methyl-trans-hexa-dec-2-enoyl-ACP  (cytosol)

106. 15-methyl-trans-hexa-dec-2-enoyl-ACP:NADP+ oxidoreductase (A-specific) (rxn05407_c), EC 1.3.1.0
   NADPH + H+ + 15-methyl-trans-hexa-dec-2-enoyl-ACP -> NADP + 15-methyl-hexa-decanoyl-ACP  (cytosol)

107. 4-methyl-3-oxo-hexanoyl-ACP:NADP+ oxidoreductase (rxn05360_c), EC 1.1.1.0
   NADPH + H+ + 4-methyl-3-oxo-hexanoyl-ACP -> NADP + 4-methyl-3-hydroxy-hexanoyl-ACP  (cytosol)

108. 4-methyl-3-hydroxy-hexanoyl-ACP hydro-lyase (rxn05361_c), EC 4.2.1.0
   4-methyl-3-hydroxy-hexanoyl-ACP -> H2O + 4-methyl-trans-hex-2-enoyl-ACP  (cytosol)

109. 4-methyl-trans-hex-2-enoyl-ACP:NADP+ oxidoreductase (A-specific) (rxn05362_c), EC 1.3.1.0
   NADPH + H+ + 4-methyl-trans-hex-2-enoyl-ACP -> NADP + 4-methyl-hexanoyl-ACP  (cytosol)

110. 4-methyl-hexanoyl-ACP:malonyl-[acyl-carrier-protein] C-acyltransferase (decarboxylating) (rxn05363_c), EC 2.3.1.0
   Malonyl-acyl-carrierprotein- + 4-methyl-hexanoyl-ACP -> CO2 + ACP + 6-methyl-3-oxo-octanoyl-ACP  (cytosol)
   Genes: 47715_._278_._peg_._748 and 47715_._278_._peg_._753

111. 6-methyl-3-oxo-octanoyl-ACP:NADP+ oxidoreductase (rxn05364_c), EC 1.1.1.0
   NADPH + H+ + 6-methyl-3-oxo-octanoyl-ACP -> NADP + 6-methyl-3-hydroxy-octanoyl-ACP  (cytosol)

112. 6-methyl-3-hydroxy-octanoyl-ACP hydro-lyase (rxn05365_c), EC 4.2.1.0
   6-methyl-3-hydroxy-octanoyl-ACP -> H2O + 6-methyl-trans-oct-2-enoyl-ACP  (cytosol)

113. 6-methyl-trans-oct-2-enoyl-ACP:NADP+ oxidoreductase (A-specific) (rxn05366_c), EC 1.3.1.0
   NADPH + H+ + 6-methyl-trans-oct-2-enoyl-ACP -> NADP + 6-methyl-octanoyl-ACP  (cytosol)

114. 6-methyl-octanoyl-ACP:malonyl-[acyl-carrier-protein] C-acyltransferase (decarboxylating) (rxn05367_c), EC 2.3.1.0
   Malonyl-acyl-carrierprotein- + 6-methyl-octanoyl-ACP -> CO2 + ACP + 8-methyl-3-oxo-decanoyl-ACP  (cytosol)
   Genes: 47715_._278_._peg_._748 and 47715_._278_._peg_._753

115. 8-methyl-3-oxo-decanoyl-ACP:NADP+ oxidoreductase (rxn05368_c), EC 1.1.1.0
   NADPH + H+ + 8-methyl-3-oxo-decanoyl-ACP -> NADP + 8-methyl-3-hydroxy-decanoyl-ACP  (cytosol)

116. 8-methyl-3-hydroxy-decanoyl-ACP hydro-lyase (rxn05369_c), EC 4.2.1.0
   8-methyl-3-hydroxy-decanoyl-ACP -> H2O + 8-methyl-trans-dec-2-enoyl-ACP  (cytosol)

117. 8-methyl-trans-dec-2-enoyl-ACP:NADP+ oxidoreductase (A-specific) (rxn05370_c), EC 1.3.1.0
   NADPH + H+ + 8-methyl-trans-dec-2-enoyl-ACP -> NADP + 8-methyl-decanoyl-ACP  (cytosol)

118. 8-methyl-decanoyl-ACP:malonyl-[acyl-carrier-protein] C-acyltransferase (decarboxylating) (rxn05371_c), EC 2.3.1.0
   Malonyl-acyl-carrierprotein- + 8-methyl-decanoyl-ACP -> CO2 + ACP + 10-methyl-3-oxo-dodecanoyl-ACP  (cytosol)
   Genes: 47715_._278_._peg_._748 and 47715_._278_._peg_._753

119. 10-methyl-3-oxo-dodecanoyl-ACP:NADP+ oxidoreductase (rxn05372_c), EC 1.1.1.0
   NADPH + H+ + 10-methyl-3-oxo-dodecanoyl-ACP -> NADP + 10-methyl-3-hydroxy-dodecanoyl-ACP  (cytosol)

120. 10-methyl-3-hydroxy-dodecanoyl-ACP hydro-lyase (rxn05373_c), EC 4.2.1.0
   10-methyl-3-hydroxy-dodecanoyl-ACP -> H2O + 10-methyl-trans-dodec-2-enoyl-ACP  (cytosol)

121. 10-methyl-trans-dodec-2-enoyl-ACP:NADP+ oxidoreductase (A-specific) (rxn05374_c), EC 1.3.1.0
   NADPH + H+ + 10-methyl-trans-dodec-2-enoyl-ACP -> NADP + 10-methyl-dodecanoyl-ACP  (cytosol)

122. 10-methyl-dodecanoyl-ACP:malonyl-[acyl-carrier-protein] C-acyltransferase (decarboxylating) (rxn05375_c), EC 2.3.1.0
   Malonyl-acyl-carrierprotein- + 10-methyl-dodecanoyl-ACP -> CO2 + ACP + 12-methyl-3-oxo-tetra-decanoyl-ACP  (cytosol)
   Genes: 47715_._278_._peg_._748 and 47715_._278_._peg_._753

123. 12-methyl-3-oxo-tetra-decanoyl-ACP:NADP+ oxidoreductase (rxn05376_c), EC 1.1.1.0
   NADPH + H+ + 12-methyl-3-oxo-tetra-decanoyl-ACP -> NADP + 12-methyl-3-hydroxy-tetra-decanoyl-ACP  (cytosol)

124. 12-methyl-3-hydroxy-tetra-decanoyl-ACP hydro-lyase (rxn05377_c), EC 4.2.1.0
   12-methyl-3-hydroxy-tetra-decanoyl-ACP -> H2O + 12-methyl-trans-tetra-dec-2-enoyl-ACP  (cytosol)

125. 12-methyl-trans-tetra-dec-2-enoyl-ACP:NADP+ oxidoreductase (A-specific) (rxn05378_c), EC 1.3.1.0
   NADPH + H+ + 12-methyl-trans-tetra-dec-2-enoyl-ACP -> NADP + 12-methyl-tetra-decanoyl-ACP  (cytosol)

126. 12-methyl-tetra-decanoyl-ACP:malonyl-[acyl-carrier-protein] C-acyltransferase (decarboxylating) (rxn05379_c), EC 2.3.1.0
   Malonyl-acyl-carrierprotein- + 12-methyl-tetra-decanoyl-ACP -> CO2 + ACP + 14-methyl-3-oxo-hexa-decanoyl-ACP  (cytosol)
   Genes: 47715_._278_._peg_._748 and 47715_._278_._peg_._753

127. 14-methyl-3-oxo-hexa-decanoyl-ACP:NADP+ oxidoreductase (rxn05380_c), EC 1.1.1.0
   NADPH + H+ + 14-methyl-3-oxo-hexa-decanoyl-ACP -> NADP + 14-methyl-3-hydroxy-hexa-decanoyl-ACP  (cytosol)

128. 14-methyl-3-hydroxy-hexa-decanoyl-ACP hydro-lyase (rxn05381_c), EC 4.2.1.0
   14-methyl-3-hydroxy-hexa-decanoyl-ACP -> H2O + 14-methyl-trans-hexa-dec-2-enoyl-ACP  (cytosol)

129. 14-methyl-trans-hexa-dec-2-enoyl-ACP:NADP+ oxidoreductase (A-specific) (rxn05382_c), EC 1.3.1.0
   NADPH + H+ + 14-methyl-trans-hexa-dec-2-enoyl-ACP -> NADP + 14-methyl-hexa-decanoyl-ACP  (cytosol)

130. DNA replication (rxn13783_c)
   -> DNA replication  (cytosol)
   Genes: (47715_._278_._peg_._1 or 47715_._278_._peg_._1112 or 47715_._278_._peg_._409 or 47715_._278_._peg_._411 or 47715_._278_._peg_._416) and (47715_._278_._peg_._1316 or 47715_._278_._peg_._1317 or 47715_._278_._peg_._1318 or 47715_._278_._peg_._1319) and (47715_._278_._peg_._1365 or 47715_._278_._peg_._1366 or 47715_._278_._peg_._1367 or 47715_._278_._peg_._1368) and (47715_._278_._peg_._1377 or 47715_._278_._peg_._1378 or 47715_._278_._peg_._1379) and 47715_._278_._peg_._1266 and 47715_._278_._peg_._1326 and 47715_._278_._peg_._1327 and 47715_._278_._peg_._1380 and 47715_._278_._peg_._2309 and 47715_._278_._peg_._2792 and 47715_._278_._peg_._3030 and 47715_._278_._peg_._3036 and 47715_._278_._peg_._417 and 47715_._278_._peg_._418 and 47715_._278_._peg_._422 and 47715_._278_._peg_._423 and 47715_._278_._peg_._831 and 47715_._278_._peg_._852

131. ATP:guanidinoethyyl-methyl-phosphate phosphotransferase (rxn03046_c), EC 2.7.3.7
   ATP + Guanidinoethyl methyl phosphate <-> ADP + H+ + N'-Phosphoguanidinoethyl methyl phosphate  (cytosol)
   Genes: 47715_._278_._peg_._1696

132. ATP:D-ribose-5-phosphate 1-phosphotransferase (rxn00771_c), EC 2.7.1.18
   ATP + H+ + ribose-5-phosphate <-> ADP + Ribose 1,5-bisphosphate  (cytosol)
   Genes: 47715_._278_._peg_._306

133. isopentadecanoyl-lipoteichoic acid synthesis (n=24), linked, glucose substituted (rxn10304_c), EC 2.4.1.52
   24 UDP-glucose + Isopentadecanoyllipoteichoic acid (n=24), linked, unsubstituted <-> 24 UDP + Isopentadecanoyllipoteichoic acid (n=24), linked, glucose substituted  (cytosol)
   Genes: 47715_._278_._peg_._2079 or 47715_._278_._peg_._2080 or 47715_._278_._peg_._3054 or 47715_._278_._peg_._3055 or 47715_._278_._peg_._368 or 47715_._278_._peg_._369

134. rxn03463 (rxn03463_c), EC 2.4.99.8
   CMP-N-acetylneuraminate + GT1a <-> CMP + H+ + GQ1  (cytosol)
   Genes: 47715_._278_._peg_._861

135. Acylneuraminyl hydrolase (rxn03465_c), EC 3.2.1.18
   Neu5Ac + GT1b <-> H2O + GQ1  (cytosol)
   Genes: 47715_._278_._peg_._2574

136. Lactose galactohydrolase (rxn00816_c), EC 3.2.1.108, 3.2.1.23
   H2O + LACT <-> D-Glucose + Galactose  (cytosol)
   Genes: 47715_._278_._peg_._643 or 47715_._278_._peg_._643

137. Maltodextrin glucosidase (maltopentaose) (rxn08934_c)
   H2O + Maltopentaose <-> D-Glucose + Maltotetraose  (cytosol)
   Genes: 47715_._278_._peg_._1557

138. D-Glucose-1-phosphate:D-glucose-1-phosphate 6-phosphotransferase (rxn00013_c), EC 2.7.1.41
   2 H+ + 2 Glucose-1-phosphate <-> D-Glucose + D-glucose-1,6-biphosphate  (cytosol)
   Genes: 47715_._278_._peg_._1769 or 47715_._278_._peg_._1776

139. Maltodextrin glucosidase (maltohexaose) (rxn08935_c)
   H2O + Maltohexaose <-> D-Glucose + Maltopentaose  (cytosol)
   Genes: 47715_._278_._peg_._1557

140. Maltodextrin glucosidase (maltotetraose) (rxn08933_c)
   H2O + Maltotetraose <-> D-Glucose + Amylotriose  (cytosol)
   Genes: 47715_._278_._peg_._1557

141. D-glucose aldose-ketose-isomerase (rxn00223_c), EC 5.3.1.5
   D-Glucose <-> D-Fructose  (cytosol)
   Genes: 47715_._278_._peg_._1089 or 47715_._278_._peg_._334

142. ATP:D-fructose 6-phosphotransferase (rxn00547_c), EC 2.7.1.1, 2.7.1.4
   ATP + D-Fructose <-> ADP + H+ + D-fructose-6-phosphate  (cytosol)
   Genes: 47715_._278_._peg_._148

143. ITP:D-fructose-6-phosphate 1-phosphotransferase (rxn00557_c), EC 2.7.1.11
   ITP + D-fructose-6-phosphate <-> H+ + IDP + D-fructose-1,6-bisphosphate  (cytosol)
   Genes: 47715_._278_._peg_._251

144. UTP:D-fructose-6-phosphate 1-phosphotransferase (rxn00556_c), EC 2.7.1.11
   UTP + D-fructose-6-phosphate <-> UDP + H+ + D-fructose-1,6-bisphosphate  (cytosol)
   Genes: 47715_._278_._peg_._251

145. ADP:D-fructose-6-phosphate 1-phosphotransferase (rxn04043_c), EC 2.7.1.146
   ADP + D-fructose-6-phosphate <-> AMP + 2 H+ + D-fructose-1,6-bisphosphate  (cytosol)
   Genes: 47715_._278_._peg_._396

146. CTP:D-fructose-6-phosphate 1-phosphotransferase (rxn00554_c), EC 2.7.1.11
   CTP + D-fructose-6-phosphate <-> H+ + CDP + D-fructose-1,6-bisphosphate  (cytosol)
   Genes: 47715_._278_._peg_._251

147. D-Mannitol-1-phosphate:NAD+ 5-oxidoreductase (rxn00546_c), EC 1.1.1.17
   NAD + D-mannitol-1-phosphate <-> NADH + H+ + D-fructose-6-phosphate  (cytosol)
   Genes: 47715_._278_._peg_._462 or 47715_._278_._peg_._462

148. D-mannose-6-phosphate aldose-ketose-isomerase (rxn00559_c), EC 5.3.1.8
   D-mannose-6-phosphate <-> D-fructose-6-phosphate  (cytosol)
   Genes: 47715_._278_._peg_._638

149. D-glucose-6-phosphate aldose-ketose-isomerase (rxn00558_c), EC 5.3.1.9
   D-glucose-6-phosphate <-> D-fructose-6-phosphate  (cytosol)
   Genes: 47715_._278_._peg_._1089 or 47715_._278_._peg_._334

150. Maltodextrin glucosidase (maltoheptaose) (rxn08936_c)
   H2O + Maltoheptaose <-> D-Glucose + Maltohexaose  (cytosol)
   Genes: 47715_._278_._peg_._1557

151. beta-glucosidase (methyl-alpha-D-glucoside) (rxn09978_c), EC 3.2.1.21
   H2O + alpha-Methyl-D-glucoside <-> D-Glucose + Methanol  (cytosol)
   Genes: 47715_._278_._peg_._2574